One subsystem of AGORA2 Salmonella enterica subsp enterica serovar Agona str 10 A 05, a genome-scale metabolic model of Salmonella enterica subsp enterica serovar Agona str 10 A 05, version 2.01: 16 reactions and 21 genes.

1. ATP:2-deoxy-5-hydroxymethylcytidine-5-diphosphate phosphotransferase
   2-Deoxy-5-hydroxymethylcytidine-5-diphosphate + ATP ⇌ 2-Deoxy-5-hydroxymethylcytidine-5-triphosphate + ADP  (cytosol)
   Genes: WP_000963846.1

2. Cytosine Deaminase, EC 3.5.4.1
   cytosine + H2O + H+ → Ammonium + uracil  (cytosol)
   Genes: SA10_RS15445 or WP_001180680.1

3. Pyrimidine-Nucleoside Phosphorylase (Uracil), EC 2.4.2.2, 2.4.2.3
   phosphate + Uridine ⇌ alpha-D-Ribose 1-phosphate + uracil  (cytosol)
   Genes: WP_000045169.1 or SA10_RS23875 or WP_001182428.1

4. dCTP aminohydrolase (dUMP-forming)
   dCTP + 2 H2O → dUMP + Ammonium + Diphosphate  (cytosol)
   Genes: WP_000553527.1 or SA10_RS21370

5. 5-Nucleotidase (dUMP), EC 3.1.3.5, 3.1.3.89
   dUMP + H2O → Deoxyuridine + phosphate  (cytosol)
   Genes: (SA10_RS23520 or SA10_RS10395 or SA10_RS25525) or SA10_RS08215

6. Dihydropyrimidinase (5, 6-Dihydrouracil), EC 3.5.2.2
   5,6-dihydrouracil + H2O → N-carbamoyl-beta-alaninate + H+  (cytosol)
   Genes: SA10_RS19055

7. Dihydropyrimidinase (Dihydrothymine), EC 3.5.2.2
   5,6-dihydrothymine + H2O → 3-Ureidoisobutyrate + H+  (cytosol)
   Genes: SA10_RS19055

8. DUTP Diphosphatase, EC 3.6.1.-, 3.6.1.23, 3.6.1.9
   dUTP + H2O → dUMP + H+ + Diphosphate  (cytosol)
   Genes: (SA10_RS13680 or WP_000976078.1) or (WP_001281933.1 or SA10_RS14850 or WP_001747665.1)

9. 5-Methylcytosine aminohydrolase, EC 3.5.4.1
   5-Methylcytosine + H2O + H+ → Ammonium + Thymine  (cytosol)
   Genes: SA10_RS15445 or WP_001180680.1

10. Thymidine Phosphorylase, EC 2.4.2.2, 2.4.2.4
   phosphate + Thymidine ⇌ 2-Deoxy-D-ribose 1-phosphate + Thymine  (cytosol)
   Genes: SA10_RS25840 or WP_000477840.1

11. 5-Nucleotidase (UMP), EC 3.1.3.5
   H2O + UMP → phosphate + Uridine  (cytosol)
   Genes: SA10_RS23520 or SA10_RS10395 or SA10_RS25525

12. 5-Nucleotidase (dCMP), EC 3.1.3.5, 3.1.3.89
   dCMP + H2O → Deoxycytidine + phosphate  (cytosol)
   Genes: SA10_RS25525 or SA10_RS10395 or SA10_RS23520

13. Deoxycytidine Deaminase, EC 3.5.4.5
   Deoxycytidine + H2O + H+ → Deoxyuridine + Ammonium  (cytosol)
   Genes: (WP_000553527.1 or SA10_RS21370) or SA10_RS10160

14. 5-Nucleotidase (CMP), EC 3.1.3.5, 3.1.3.91
   CMP + H2O → Cytidine + phosphate  (cytosol)
   Genes: SA10_RS25525 or SA10_RS10395 or SA10_RS23520

15. Cytidine Deaminase, EC 3.5.4.5
   Cytidine + H2O + H+ → Ammonium + Uridine  (cytosol)
   Genes: (SA10_RS21370 or WP_000553527.1) or SA10_RS10160

16. 5-Nucleotidase (dTMP), EC 3.1.3.35, 3.1.3.5, 3.1.3.89
   dTMP + H2O → phosphate + Thymidine  (cytosol)
   Genes: SA10_RS23520 or SA10_RS25525 or SA10_RS10395

Genes: WP_000963846.1, SA10_RS15445, WP_001180680.1, SA10_RS21370, WP_000553527.1, SA10_RS10160, SA10_RS19055, SA10_RS13680, WP_000976078.1, WP_001281933.1, SA10_RS14850, WP_001747665.1, SA10_RS23520, SA10_RS10395, SA10_RS25525, SA10_RS08215, WP_000045169.1, SA10_RS23875, WP_001182428.1, SA10_RS25840, WP_000477840.1

Subsystem: Pyrimidine catabolism